Peptidoglycan biosynthesis in an organism or community that the file does not name
Subsystem of 1496.3075.PATRIC.KEGGprot.bhi (csbl/cdifficile_diet_interactions), a genome-scale metabolic model of an organism or community that the file does not name. It holds 8 reactions and 9 genes.
The model file names no subsystems; reactions are grouped by the subsystem or pathway that their identifiers have in BiGG, VMH, KEGG or MetaCyc, so a group may be only a fragment of its pathway.
Identifiers like thu:AC731_011185 are KEGG genes, often of other species, which seem to stand in for this genome's matching genes.

1. Udp-N-Acetylmuramoyl-L-Alanyl-D-Glutamyl-L-Lysine:Alanyl-D-Alanine Ligase (Adp-Forming) (rxn03140_c), EC 6.3.2.10
   UDP-N-acetylmuramoyl-L-alanyl-D-glutamyl-L-lysine + ATP + Ala-Ala <=> UDP-N-acetylmuramoyl-L-alanyl-D-glutamyl-L-lysyl-D-alanyl-D-alanine + ADP + Phosphate + H+  (cytosol)
   Genes: thu:AC731_011185 or halk:CUU95_12670 or cdf:CD630_26550 or dsf:UWK_01734

2. Undecaprenyl-diphosphate phosphohydrolase (rxn03901_c), EC 3.6.1.27
   Bactoprenyl diphosphate + H2O => Phosphate + 2 H+ + Undecaprenylphosphate  (cytosol)
   Genes: cdf:CD630_13320 or pdc:CDIF630_03270

3. Udpmurac(Oyl-L-Ala-D-Gamma-Glu-L-Lys-D-Ala-D-Ala):Undecaprenyl-Phosphate Phospho-N-Acetylmuramoyl-Pentapeptide-Transferase (rxn03903_c), EC 2.7.8.13
   Undecaprenylphosphate + UDPMurAc(oyl-L-Ala-D-gamma-Glu-L-Lys-D-Ala-D-Ala) <=> MurAc(oyl-L-Ala-D-gamma-Glu-L-Lys-D-Ala-D-Ala)-diphospho- undecaprenol + UMP  (cytosol)
   Genes: pdc:CDIF630_02908

4. Udp-N-Acetylmuramoyl-L-Alanyl-Gamma-D-Glutamyl-Meso-2,6-Diaminopimeloyl-D-Alanyl-D-Alanine:Undecaprenyl-Phosphate Phospho-N-Acetylmuramoyl-Pentapeptide-Transferase (rxn03904_c), EC 2.7.8.13
   Undecaprenylphosphate + UDP-N-acetylmuramoyl-L-alanyl-D-glutamyl-6-carboxy-L-lysyl-D-alanyl- D-alanine <=> UMP + Undecaprenyl-diphospho-N-acetylmuramoyl-L-alanyl-D-glutamyl-meso-2-6-diaminopimeloyl-D-alanyl-D-alanine  (cytosol)
   Genes: pdc:CDIF630_02908

5. Udp-N-Acetyl-D-Glucosamine:Undecaprenyl-Diphospho-N-Acetylmuramoyl-L-Alanyl-Gamma-D-Glutamyl-Meso-2,6-Diaminopimeloyl-D-Alanyl-D-Alanine 4-Beta-N-Acetylglucosaminlytransferase (rxn03408_c), EC 2.4.1.227
   Undecaprenyl-diphospho-N-acetylmuramoyl-L-alanyl-D-glutamyl-meso-2-6-diaminopimeloyl-D-alanyl-D-alanine + UDP-N-acetylglucosamine <=> Undecaprenyl-diphospho-N-acetylmuramoyl--N-acetylglucosamine-L-ala-D-glu-meso-2-6-diaminopimeloyl-D-ala-D-ala + UDP  (cytosol)
   Genes: lxy:O159_16300 or pdc:CDIF630_02905

6. Udp-N-Acetyl-D-Glucosamine:N-Acetyl-Alpha-D-Muramyl(Oyl-L-Ala-Gamma-D-Glu-L-Lys-D-Ala-D-Ala)-Diphosphoundecaprenol 4-Beta-N-Acetylglucosaminlytransferase (rxn03933_c), EC 2.4.1.227
   MurAc(oyl-L-Ala-D-gamma-Glu-L-Lys-D-Ala-D-Ala)-diphospho- undecaprenol + UDP-N-acetylglucosamine <=> Undecaprenyl-diphospho-N-acetylmuramoyl-(N-acetylglucosamine)-L-alanyl-gamma-D-glutamyl-L-lysyl-D-alanyl-D-alanine + UDP  (cytosol)
   Genes: lxy:O159_16300 or pdc:CDIF630_02905

7. UDP-N-acetylmuramoyl-L-alanyl-D-glutamate:L-lysine ligase (rxn02010_c), EC 6.3.2.7
   ATP + L-Lysine + UDP-N-acetylmuramoyl-L-alanyl-D-glutamate => UDP-N-acetylmuramoyl-L-alanyl-gamma-D-glutamyl-L-lysine + ADP + Phosphate + H+  (cytosol)

8. UDP-N-acetylmuramoyl-L-alanyl-D-glutamyl-L-lysine:alanyl-D-alanine (rxn03141_c), EC 6.3.2.10
   UDP-N-acetylmuramoyl-L-alanyl-gamma-D-glutamyl-L-lysine + ATP + Ala-Ala => UDPMurAc(oyl-L-Ala-D-gamma-Glu-L-Lys-D-Ala-D-Ala) + ADP + Phosphate + H+  (cytosol)